One subsystem of Lactobacillus amylovorus CAG:719 (Tjmoutinho/Lactobacillus), a genome-scale metabolic model of Lactobacillus amylovorus CAG:719: 11 reactions and 10 genes.
The model file names no subsystems; reactions are grouped by the subsystem or pathway that their identifiers have in BiGG, VMH, KEGG or MetaCyc, so a group may be only a fragment of its pathway.

- Phosphate + TRHL ⇌ D-Glucose + beta-D-Glucose 1-phosphate in the cytosol. alpha,alpha-Trehalose:orthophosphate beta-D-glucosyltransferase (EC 2.4.1.64), encoded by 1263084_._3_._peg_._1753.
- Phosphate + Maltose ⇌ D-Glucose + beta-D-Glucose 1-phosphate in the cytosol. Maltose:phosphate 1-beta-D-glucosyltransferase (EC 2.4.1.8), encoded by 1263084_._3_._peg_._1753.
- H2O + Amylotriose ⇌ D-Glucose + Maltose in the cytosol. Maltodextrin glucosidase (maltotriose) (EC 2.4.1.8, 3.2.1.20), encoded by 1263084_._3_._peg_._1751.
- H2O + Maltose → 2 D-Glucose in the cytosol. maltose glucohydrolase (EC 3.2.1.20), encoded by 1263084_._3_._peg_._1751 or 1263084_._3_._peg_._324.
- beta-D-Glucose 1-phosphate ⇌ beta-D-Glucose 6-phosphate in the cytosol. beta-D-Glucose 1-phosphate 1,6-phosphomutase (EC 5.4.2.6), encoded by 1263084_._3_._peg_._1754 or 1263084_._3_._peg_._1754.
- H2O + CELB → 2 beta-D-Glucose in the cytosol. cellobiose glucohydrolase (EC 3.2.1.21), encoded by 1263084_._3_._peg_._434.
- H2O + maltose-6-phosphate → D-Glucose + D-glucose-6-phosphate in the cytosol. Maltose-6'-phosphate 6-phosphoglucohydrolase (EC 3.2.1.122), encoded by 1263084_._3_._peg_._1605.
- H2O + CELB → 2 D-Glucose in the cytosol. cellobiose glucohydrolase (EC 3.2.1.21, 3.2.1.74), encoded by 1263084_._3_._peg_._434.
- Phosphate + Sucrose ⇌ D-Fructose + Glucose-1-phosphate in the cytosol. sucrose:phosphate alpha-D-glucosyltransferase (EC 2.4.1.7), encoded by 1263084_._3_._peg_._1515.
- ATP + Glucose-1-phosphate ⇌ PPi + ADPglucose in the cytosol. ATP:alpha-D-glucose-1-phosphate adenylyltransferase (EC 2.7.7.27), encoded by 1263084_._3_._peg_._882 and 1263084_._3_._peg_._883.
- H+ + Glucose-1-phosphate + 1,3-Bisphospho-D-glycerate ⇌ 3-Phosphoglycerate + alpha-D-glucose-1,6-biphosphate in the cytosol. 3-phospho-D-glyceroyl-phosphate:alpha-D-glucose-1-phosphate 6-phosphotransferase (EC 2.7.1.106), encoded by 1263084_._3_._peg_._1869.

Genes: 1263084_._3_._peg_._1751, 1263084_._3_._peg_._324, 1263084_._3_._peg_._882, 1263084_._3_._peg_._883, 1263084_._3_._peg_._1753, 1263084_._3_._peg_._434, 1263084_._3_._peg_._1869, 1263084_._3_._peg_._1754, 1263084_._3_._peg_._1605, 1263084_._3_._peg_._1515

Subsystem: Starch and sucrose metabolism